A KEGG organism pathway
Organism: Gluconobacter oxydans DSM 3504 (Prokaryotes > Bacteria > Alphaproteobacteria > Gluconobacter)
Projected from a reference pathway through KEGG orthologs, so not all of it need apply to this organism.

Reaction sequence 1
(1) D-Fructose 6-phosphate => D-Glucosamine 6-phosphate. L-Glutamine + D-Fructose 6-phosphate <=> L-Glutamate + D-Glucosamine 6-phosphate (R00768, EC 2.6.1.16). Catalysed by glutamine---fructose-6-phosphate transaminase (isomerizing): glmS (GLS_c00070).
(2) D-Glucosamine 6-phosphate <=> alpha-D-Glucosamine 1-phosphate. alpha-D-Glucosamine 1-phosphate <=> D-Glucosamine 6-phosphate (R02060, EC 5.4.2.10). Catalysed by phosphoglucosamine mutase: glmM (GLS_c18080).
(3) alpha-D-Glucosamine 1-phosphate => N-Acetyl-alpha-D-glucosamine 1-phosphate. Acetyl-CoA + alpha-D-Glucosamine 1-phosphate <=> CoA + N-Acetyl-alpha-D-glucosamine 1-phosphate (R05332, EC 2.3.1.157). Catalysed by bifunctional UDP-N-acetylglucosamine pyrophosphorylase / glucosamine-1-phosphate N-acetyltransferase: glmU (GLS_c00060).
(4) N-Acetyl-alpha-D-glucosamine 1-phosphate => UDP-N-acetyl-alpha-D-glucosamine. UTP + N-Acetyl-alpha-D-glucosamine 1-phosphate <=> Diphosphate + UDP-N-acetyl-alpha-D-glucosamine (R00416, EC 2.7.7.23). Catalysed by bifunctional UDP-N-acetylglucosamine pyrophosphorylase / glucosamine-1-phosphate N-acetyltransferase: glmU.
(5) UDP-N-acetyl-alpha-D-glucosamine => UDP-N-acetyl-3-(1-carboxyvinyl)-D-glucosamine. Phosphoenolpyruvate + UDP-N-acetyl-alpha-D-glucosamine <=> UDP-N-acetyl-3-(1-carboxyvinyl)-D-glucosamine + Orthophosphate (R00660, EC 2.5.1.7). Catalysed by UDP-N-acetylglucosamine 1-carboxyvinyltransferase: murA (GLS_c09340).
(6) UDP-N-acetyl-3-(1-carboxyvinyl)-D-glucosamine => UDP-N-acetylmuramate. UDP-N-acetylmuramate + NAD+ <=> UDP-N-acetyl-3-(1-carboxyvinyl)-D-glucosamine + NADH + H+ (R03191, EC 1.3.1.98). Catalysed by UDP-N-acetylmuramate dehydrogenase: murB (GLS_c01860). Alternatively: UDP-N-acetylmuramate + NADP+ <=> UDP-N-acetyl-3-(1-carboxyvinyl)-D-glucosamine + NADPH + H+ (R03192, EC 1.3.1.98). Catalysed by UDP-N-acetylmuramate dehydrogenase: murB.

Reaction sequence 2
(1) alpha-D-Glucose => alpha-D-Glucose 6-phosphate. ATP + alpha-D-Glucose <=> ADP + alpha-D-Glucose 6-phosphate (R01786, EC 2.7.1.2). Catalysed by glucokinase: glk (GLS_c25190); glucokinase: GLS_c12730.
(2) alpha-D-Glucose 6-phosphate <=> D-Glucose 1-phosphate. D-Glucose 1-phosphate <=> alpha-D-Glucose 6-phosphate (R00959, EC 5.4.2.2). Catalysed by phosphoglucomutase: celB (GLS_c05630).
(3) D-Glucose 1-phosphate <=> UDP-glucose. UTP + D-Glucose 1-phosphate <=> Diphosphate + UDP-glucose (R00289, EC 2.7.7.9). Catalysed by UTP--glucose-1-phosphate uridylyltransferase: GLS_c00470.

Reaction sequence 3
(1) D-Fructose 6-phosphate <=> D-Mannose 6-phosphate. D-Mannose 6-phosphate <=> D-Fructose 6-phosphate (R00772, EC 5.3.1.8). Catalysed by mannose-1-phosphate guanylyltransferase / mannose-6-phosphate isomerase: xanB (GLS_c04720).
(2) D-Mannose 6-phosphate <=> D-Mannose 1-phosphate (R01818, EC 5.4.2.8). Catalysed by phosphomannomutase: exoC (GLS_c00460).
(3) D-Mannose 1-phosphate <=> GDP-mannose. GTP + D-Mannose 1-phosphate <=> Diphosphate + GDP-mannose (R00885, EC 2.7.7.13). Catalysed by mannose-1-phosphate guanylyltransferase / mannose-6-phosphate isomerase: xanB.

Reaction sequence 4
(1) UDP-glucose => UDP-glucuronate. UDP-glucose + H2O + 2 NAD+ <=> UDP-glucuronate + 2 NADH + 2 H+ (R00286, EC 1.1.1.22). Catalysed by UDPglucose 6-dehydrogenase: rkpK (GLS_c10030).
(2) UDP-glucuronate <=> UDP-D-galacturonate (R01385, EC 5.1.3.6). Catalysed by UDP-glucuronate 4-epimerase: GLS_c12240.

Further reactions
1,6-Anhydro-N-acetyl-beta-muramate => N-Acetylmuramic acid 6-phosphate. ATP + 1,6-Anhydro-N-acetyl-beta-muramate + H2O <=> ADP + N-Acetylmuramic acid 6-phosphate (R12755, EC 2.7.1.170). Catalysed by anhydro-N-acetylmuramic acid kinase: GLS_c09600.
UDP-glucose <=> UDP-alpha-D-galactose (R00291, EC 5.1.3.2). Catalysed by UDP-glucose 4-epimerase: galE (GLS_c14510).
D-Glucosamine 6-phosphate => D-Fructose 6-phosphate. D-Glucosamine 6-phosphate + H2O <=> D-Fructose 6-phosphate + Ammonia (R00765, EC 3.5.99.6). Catalysed by glucosamine-6-phosphate deaminase: nagB1 (GLS_c14070), nagB2 (GLS_c15860).
N-Acetyl-D-glucosamine 6-phosphate => D-Glucosamine 6-phosphate. N-Acetyl-D-glucosamine 6-phosphate + H2O <=> D-Glucosamine 6-phosphate + Acetate (R02059, EC 3.5.1.25). Catalysed by N-acetylglucosamine-6-phosphate deacetylase: nagA (GLS_c15930).
Chitobiose => N-Acetyl-D-glucosamine. Chitobiose + H2O <=> 2 N-Acetyl-D-glucosamine (R00022, EC 3.2.1.52). Catalysed by hexosaminidase: GLS_c06730.
N-Acetylmuramic acid 6-phosphate <=> N-Acetyl-D-glucosamine 6-phosphate. (R)-Lactate + N-Acetyl-D-glucosamine 6-phosphate <=> N-Acetylmuramic acid 6-phosphate + H2O (R08555, EC 4.2.1.126). Catalysed by N-acetylmuramic acid 6-phosphate etherase: murQ (GLS_c09610).
alpha-D-Glucose 6-phosphate <=> beta-D-Fructose 6-phosphate (R02740, EC 5.3.1.9). Catalysed by transaldolase / glucose-6-phosphate isomerase: tal (GLS_c18210).
alpha-D-Glucose 6-phosphate <=> D-Fructose 6-phosphate (R13199, EC 5.3.1.9). Catalysed by transaldolase / glucose-6-phosphate isomerase: tal.
D-Mannose => D-Mannose 6-phosphate. Protein N(pi)-phospho-L-histidine + D-Mannose <=> Protein histidine + D-Mannose 6-phosphate (R02630, EC 2.7.1.191). Catalysed by mannose PTS system EIIA component: GLS_c08980.
D-Fructose => D-Fructose 6-phosphate. ATP + D-Fructose <=> ADP + D-Fructose 6-phosphate (R00760, EC 2.7.1.4). Catalysed by fructokinase: GLS_c03050.

Other genes on the map
GLS_c20400: DegT/DnrJ/EryC1/StrS aminotransferase family protein [K13017; EC 2.6.1.98]
gmd (GLS_c17330): GDP-mannose 4,6-dehydratase Gmd [K01711; EC 4.2.1.47]
GLS_c13770: putative epimerase/dehydratase [K15856; EC 1.1.1.281]
GLS_c17320: putative NAD-dependent epimerase/dehydratase [K15856; EC 1.1.1.281]

This pathway is Amino sugar and nucleotide sugar metabolism - Gluconobacter oxydans DSM 3504.
KEGG pathway goy00520
Class: Metabolism > Glycan biosynthesis and metabolism

Modules complete in this genome
UDP-Glc biosynthesis, Glc => UDP-Glc (M00549)
UDP-GlcNAc biosynthesis, prokaryotes, Fru-6P => UDP-GlcNAc (M00909)
UDP-MurNAc biosynthesis, Fru-6P => UDP-MurNAc (M00995)
UDP-GlcA/GalA biosynthesis, UDP-Glc => UDP-GlcA => UDP-GalA (M00999)
GDP-Man biosynthesis, Fru-6P => GDP-Man (M01000)
